Reactions with no subsystem in Saprospira grandis str. Lewin (part 2 of 2)
Subsystem of KBase model GCF_000250635.1, a genome-scale metabolic model of Saprospira grandis str. Lewin. It holds 203 reactions and 193 genes.

reaction | equation | compartment | EC | gene rule | PMID
rxn05367_c0: 6-methyl-octanoyl-ACP:malonyl-[acyl-carrier-protein] C-acyltransferase (decarboxylating) | Malonyl-acyl-carrierprotein- + 6-methyl-octanoyl-ACP => CO2 + ACP + 8-methyl-3-oxo-decanoyl-ACP | cytosol | 2.3.1.0 | SGRA_RS12515 and SGRA_RS13475 and SGRA_RS11410 | -
rxn05368_c0: 8-methyl-3-oxo-decanoyl-ACP:NADP+ oxidoreductase | NADPH + H+ + 8-methyl-3-oxo-decanoyl-ACP <=> NADP + 8-methyl-3-hydroxy-decanoyl-ACP | cytosol | 1.1.1.0 | SGRA_RS13165 and SGRA_RS16245 | -
rxn05369_c0: 8-methyl-3-hydroxy-decanoyl-ACP hydro-lyase | 8-methyl-3-hydroxy-decanoyl-ACP => H2O + 8-methyl-trans-dec-2-enoyl-ACP | cytosol | 4.2.1.0 | - | -
rxn05435_c0: 8-methyl-trans-dec-2-enoyl-ACP:NAD+ oxidoreductase (A-specific) | NADH + H+ + 8-methyl-trans-dec-2-enoyl-ACP => NAD + 8-methyl-decanoyl-ACP | cytosol | 1.3.1.0 | SGRA_RS09515 | -
rxn05371_c0: 8-methyl-decanoyl-ACP:malonyl-[acyl-carrier-protein] C-acyltransferase (decarboxylating) | Malonyl-acyl-carrierprotein- + 8-methyl-decanoyl-ACP => CO2 + ACP + 10-methyl-3-oxo-dodecanoyl-ACP | cytosol | 2.3.1.0 | SGRA_RS12515 and SGRA_RS13475 and SGRA_RS11410 | -
rxn05372_c0: 10-methyl-3-oxo-dodecanoyl-ACP:NADP+ oxidoreductase | NADPH + H+ + 10-methyl-3-oxo-dodecanoyl-ACP <=> NADP + 10-methyl-3-hydroxy-dodecanoyl-ACP | cytosol | 1.1.1.0 | SGRA_RS16245 and SGRA_RS13165 | -
rxn05373_c0: 10-methyl-3-hydroxy-dodecanoyl-ACP hydro-lyase | 10-methyl-3-hydroxy-dodecanoyl-ACP => H2O + 10-methyl-trans-dodec-2-enoyl-ACP | cytosol | 4.2.1.0 | - | -
rxn05436_c0: 10-methyl-trans-dodec-2-enoyl-ACP:NAD+ oxidoreductase (A-specific) | NADH + H+ + 10-methyl-trans-dodec-2-enoyl-ACP => NAD + 10-methyl-dodecanoyl-ACP | cytosol | 1.3.1.0 | SGRA_RS09515 | -
rxn05375_c0: 10-methyl-dodecanoyl-ACP:malonyl-[acyl-carrier-protein] C-acyltransferase (decarboxylating) | Malonyl-acyl-carrierprotein- + 10-methyl-dodecanoyl-ACP => CO2 + ACP + 12-methyl-3-oxo-tetra-decanoyl-ACP | cytosol | 2.3.1.0 | SGRA_RS12515 and SGRA_RS13475 and SGRA_RS11410 | -
rxn05376_c0: 12-methyl-3-oxo-tetra-decanoyl-ACP:NADP+ oxidoreductase | NADPH + H+ + 12-methyl-3-oxo-tetra-decanoyl-ACP <=> NADP + 12-methyl-3-hydroxy-tetra-decanoyl-ACP | cytosol | 1.1.1.0 | SGRA_RS13165 and SGRA_RS16245 | -
rxn05377_c0: 12-methyl-3-hydroxy-tetra-decanoyl-ACP hydro-lyase | 12-methyl-3-hydroxy-tetra-decanoyl-ACP => H2O + 12-methyl-trans-tetra-dec-2-enoyl-ACP | cytosol | 4.2.1.0 | - | -
rxn05437_c0: 12-methyl-trans-tetra-dec-2-enoyl-ACP:NAD+ oxidoreductase (A-specific) | NADH + H+ + 12-methyl-trans-tetra-dec-2-enoyl-ACP => NAD + 12-methyl-tetra-decanoyl-ACP | cytosol | 1.3.1.0 | SGRA_RS09515 | -
rxn05379_c0: 12-methyl-tetra-decanoyl-ACP:malonyl-[acyl-carrier-protein] C-acyltransferase (decarboxylating) | Malonyl-acyl-carrierprotein- + 12-methyl-tetra-decanoyl-ACP => CO2 + ACP + 14-methyl-3-oxo-hexa-decanoyl-ACP | cytosol | 2.3.1.0 | SGRA_RS12515 and SGRA_RS13475 and SGRA_RS11410 | -
rxn05380_c0: 14-methyl-3-oxo-hexa-decanoyl-ACP:NADP+ oxidoreductase | NADPH + H+ + 14-methyl-3-oxo-hexa-decanoyl-ACP <=> NADP + 14-methyl-3-hydroxy-hexa-decanoyl-ACP | cytosol | 1.1.1.0 | SGRA_RS16245 and SGRA_RS13165 | -
rxn05381_c0: 14-methyl-3-hydroxy-hexa-decanoyl-ACP hydro-lyase | 14-methyl-3-hydroxy-hexa-decanoyl-ACP => H2O + 14-methyl-trans-hexa-dec-2-enoyl-ACP | cytosol | 4.2.1.0 | - | -
rxn05438_c0: 14-methyl-trans-hexa-dec-2-enoyl-ACP:NAD+ oxidoreductase (A-specific) | NADH + H+ + 14-methyl-trans-hexa-dec-2-enoyl-ACP => NAD + 14-methyl-hexa-decanoyl-ACP | cytosol | 1.3.1.0 | SGRA_RS09515 | -
rxn10311_c0: anteisoheptadecanoyl-lipoteichoic acid synthesis (n=24), linked, N-acetylglucosamine substituted | 24 UDP-N-acetylglucosamine + Anteisoheptadecanoyllipoteichoic acid (n=24), linked, unsubstituted <=> 24 UDP + Anteisoheptadecanoyllipoteichoic acid (n=24), linked, N-acetyl-D-glucosamine | cytosol | 2.7.8.- | SGRA_RS11080 | -
rxn00973_c0: citrate hydroxymutase | Citrate <=> Isocitrate | cytosol | 4.2.1.3 | SGRA_RS16710 | -
rxn13783_c0: DNA replication | => DNA replication | cytosol | - | SGRA_RS06340 and SGRA_RS03940 and SGRA_RS08470 and SGRA_RS00025 and SGRA_RS09845 and SGRA_RS05635 and SGRA_RS14795 and SGRA_RS06845 and SGRA_RS02080 and SGRA_RS07880 and SGRA_RS19130 and SGRA_RS03745 and SGRA_RS18395 and SGRA_RS02295 and SGRA_RS14870 and SGRA_RS03275 and SGRA_RS09015 and SGRA_RS00860 and SGRA_RS15285 and SGRA_RS09410 and SGRA_RS15580 | -
rxn12637_c0: aminopeptidase | H2O + gly-asp-L <=> Glycine + L-Aspartate | cytosol | 3.4.13.18 | SGRA_RS02340 or SGRA_RS04470 | -
rxn12846_c0: Gly-Phe aminopeptidase | H2O + Gly-Phe <=> Glycine + L-Phenylalanine | cytosol | 3.4.11.2 | SGRA_RS02340 or SGRA_RS04470 | -
rxn12641_c0: aminopeptidase | H2O + L-alanylglycine <=> Glycine + L-Alanine | cytosol | 3.4.13.18 | SGRA_RS02340 or SGRA_RS04470 | -
rxn12847_c0: Gly-Try aminopeptidase | H2O + Gly-Tyr <=> Glycine + L-Tyrosine | cytosol | 3.4.11.2 | SGRA_RS02340 or SGRA_RS04470 | -
rxn12646_c0: aminopeptidase | H2O + Gly-Gln <=> Glycine + L-Glutamine | cytosol | 3.4.13.18 | SGRA_RS02340 or SGRA_RS04470 | -
rxn12844_c0: Gly-Cys aminopeptidase | H2O + Gly-Cys <=> Glycine + L-Cysteine | cytosol | 3.4.11.2 | SGRA_RS02340 or SGRA_RS04470 | -
rxn12634_c0: methionyl aminopeptidase | H2O + gly-glu-L <=> L-Glutamate + Glycine | cytosol | - | SGRA_RS02340 or SGRA_RS04470 | -
rxn01210_c0: 10-Formyltetrahydrofolate:L-glutamate ligase (ADP-forming) | ATP + L-Glutamate + 10-Formyltetrahydrofolate => ADP + Phosphate + H+ + 10-Formyl-THF-L-glutamate | cytosol | 6.3.2.12, 6.3.2.17 | SGRA_RS00545 | -
rxn12640_c0: methionyl aminopeptidase | H2O + ala-L-glu-L <=> L-Glutamate + L-Alanine | cytosol | - | SGRA_RS02340 or SGRA_RS04470 | -
rxn02339_c0: 4-Hydroxy-L-glutamate:2-oxoglutarate aminotransferase | 2-Oxoglutarate + 4-Hydroxy-L-glutamate <=> L-Glutamate + 4-Hydroxy-2-oxoglutarate | cytosol | 2.6.1.23 | SGRA_RS20155 and SGRA_RS15085 and SGRA_RS20905 and SGRA_RS16185 and SGRA_RS20170 and SGRA_RS12685 and SGRA_RS20960 and SGRA_RS02345 and SGRA_RS19690 and SGRA_RS09105 and SGRA_RS15715 and SGRA_RS20145 and SGRA_RS20520 and SGRA_RS19805 and SGRA_RS20540 and SGRA_RS11890 and SGRA_RS20510 and SGRA_RS19755 and SGRA_RS05740 and SGRA_RS19675 and SGRA_RS08870 and SGRA_RS11045 and SGRA_RS06165 and SGRA_RS17160 and SGRA_RS20670 and SGRA_RS15305 and SGRA_RS20935 and SGRA_RS20120 | -
rxn02792_c0: gamma-glutamyltranspeptidase family protein | L-Glutamate + H+ + L-3-Cyanoalanine => H2O + CO2 + gamma-Glutamyl-3-aminopropiononitrile | cytosol | 2.3.2.2 | SGRA_RS06990 and SGRA_RS18465 | -
rxn12644_c0: methionyl aminopeptidase | H2O + ala-L-Thr-L <=> L-Alanine + L-Threonine | cytosol | - | SGRA_RS02340 or SGRA_RS04470 | -
rxn12639_c0: aminopeptidase | H2O + Ala-Gln <=> L-Alanine + L-Glutamine | cytosol | 3.4.13.18 | SGRA_RS02340 or SGRA_RS04470 | -
rxn12633_c0: aminopeptidase | H2O + ala-L-asp-L <=> L-Alanine + L-Aspartate | cytosol | 3.4.13.18 | SGRA_RS02340 or SGRA_RS04470 | -
rxn12642_c0: aminopeptidase | H2O + Ala-His <=> L-Alanine + L-Histidine | cytosol | 3.4.13.18 | SGRA_RS02340 or SGRA_RS04470 | -
rxn12636_c0: methionyl aminopeptidase | H2O + H+ + met-L-ala-L <=> L-Alanine + L-Methionine | cytosol | - | SGRA_RS02340 or SGRA_RS04470 | -
rxn12635_c0: aminopeptidase | H2O + Gly-Met <=> Glycine + L-Methionine | cytosol | 3.4.13.18 | SGRA_RS02340 or SGRA_RS04470 | -
rxn12845_c0: Gly-Leu aminopeptidase | H2O + Gly-Leu <=> Glycine + L-Leucine | cytosol | 3.4.11.2 | SGRA_RS02340 or SGRA_RS04470 | -
rxn12645_c0: methionyl aminopeptidase | H2O + gly-asn-L <=> Glycine + L-Asparagine | cytosol | - | SGRA_RS02340 or SGRA_RS04470 | -
rxn04989_c0: L-phenylalanine,tetrahydrobiopterin:oxygen oxidoreductase(4-hydroxylating) | O2 + L-Phenylalanine + Tetrahydrobiopterin => L-Tyrosine + 4a-Hydroxytetrahydrobiopterin | cytosol | 1.14.16.1 | SGRA_RS04825 | -
rxn03236_c0: 4a-hydroxytetrahydrobiopterin hydro-lyase | 4a-Hydroxytetrahydrobiopterin <=> H2O + Dihydrobiopterin | cytosol | 4.2.1.96 | SGRA_RS09810 | -
rxn10060_c0: NAD kinase (dTTP) | NAD + TTP <=> NADP + H+ + dTDP | cytosol | 2.7.1.23 | SGRA_RS04120 | -
rxn10307_c0: palmitoyl-lipoteichoic acid synthesis (n=24), linked, N-acetylglucosamine substituted | 24 UDP-N-acetylglucosamine + Palmitoyllipoteichoic acid (n=24), linked, unsubstituted <=> 24 UDP + Palmitoyllipoteichoic acid (n=24), linked, N-acetyl-D-glucosamine | cytosol | 2.7.8.- | SGRA_RS11080 | -
rxn12638_c0: methionyl aminopeptidase | H2O + gly-pro-L => Glycine + L-Proline | cytosol | - | SGRA_RS02340 or SGRA_RS04470 | -
rxn02268_c0: (S)-2-methylbutanoyl-CoA:oxygen 2,3-oxidoreductase | O2 + 2 2-Methylbutyryl-CoA <=> 2 H2O + 2 Tiglyl-CoA | cytosol | 1.3.99.2 | (SGRA_RS13655 and SGRA_RS00085) or (SGRA_RS10045 and SGRA_RS16075) | -
rxn05248_c0: FACOAL150(anteiso) | ATP + CoA + fa4 => PPi + AMP + fa4coa | cytosol | 6.2.1.3 | SGRA_RS07680 and SGRA_RS13460 and SGRA_RS12840 | -
rxn10314_c0: anteisopentadecanoyl-lipoteichoic acid synthesis (n=24), linked, N-acetylglucosamine substituted | 24 UDP-N-acetylglucosamine + Anteisopentadecanoyllipoteichoic acid (n=24), linked, unsubstituted <=> 24 UDP + Anteisopentadecanoyllipoteichoic acid (n=24), linked, N-acetyl-D-glucosamine | cytosol | 2.7.8.- | SGRA_RS11080 | -
rxn05229_c0: NCAIR synthetase and NCAIR mutase | ATP + H2CO3 + AIR => ADP + Phosphate + H+ + 5'-Phosphoribosyl-4-carboxy-5-aminoimidazole | cytosol | - | SGRA_RS16655 and SGRA_RS16650 | -
rxn05450_c0: 14-methyl-trans-pentadec-2-enoyl-ACP:NAD+ oxidoreductase (A-specific) | NADH + H+ + 14-methyl-trans-pentadec-2-enoyl-ACP => NAD + 14-methyl-pentadecanoyl-ACP | cytosol | 1.3.1.0 | SGRA_RS09515 | -
rxn09997_c0: 4-amino-5-hydroxymethyl-2-methylpyrimidine synthetase | H2O + AIR <=> 0.5 O2 + Phosphate + H+ + Glycolaldehyde + Toxopyrimidine | cytosol | - | SGRA_RS06485 | -
rxn06673_c0: Acetyl-CoA:carbon-dioxide ligase (ADP-forming) | Acetyl-CoA + Carboxybiotin-carboxyl-carrier protein => Malonyl-CoA + Holo-[carboxylase] | cytosol | 6.4.1.2 | SGRA_RS01295 and SGRA_RS02775 and SGRA_RS15325 | -
rxn05448_c0: 10-methyl-trans-undec-2-enoyl-ACP:NAD+ oxidoreductase (A-specific) | NADH + H+ + 10-methyl-trans-undec-2-enoyl-ACP => NAD + 10-methyl-undecanoyl-ACP | cytosol | 1.3.1.0 | SGRA_RS09515 | -
rxn05425_c0: 10-methyl-undecanoyl-ACP:malonyl-[acyl-carrier-protein] C-acyltransferase (decarboxylating) | Malonyl-acyl-carrierprotein- + 10-methyl-undecanoyl-ACP => CO2 + ACP + 12-methyl-3-oxo-tridecanoyl-ACP | cytosol | 2.3.1.0 | SGRA_RS12515 and SGRA_RS13475 and SGRA_RS11410 | -
rxn05426_c0: 12-methyl-3-oxo-tridecanoyl-ACP:NADP+ oxidoreductase | NADPH + H+ + 12-methyl-3-oxo-tridecanoyl-ACP <=> NADP + 12-methyl-3-hydroxy-tridecanoyl-ACP | cytosol | 1.1.1.0 | SGRA_RS16245 and SGRA_RS13165 | -
rxn05446_c0: 6-methyl-trans-hept-2-enoyl-ACP:NAD+ oxidoreductase (A-specific) | NADH + H+ + 6-methyl-trans-hept-2-enoyl-ACP => NAD + 6-methyl-heptanoyl-ACP | cytosol | 1.3.1.0 | SGRA_RS09515 | -
rxn05417_c0: 6-methyl-heptanoyl-ACP:malonyl-[acyl-carrier-protein] C-acyltransferase (decarboxylating) | Malonyl-acyl-carrierprotein- + 6-methyl-heptanoyl-ACP => CO2 + ACP + 8-methyl-3-oxo-nonanoyl-ACP | cytosol | 2.3.1.0 | SGRA_RS12515 and SGRA_RS13475 and SGRA_RS11410 | -
rxn05418_c0: 8-methyl-3-oxo-nonanoyl-ACP:NADP+ oxidoreductase | NADPH + H+ + 8-methyl-3-oxo-nonanoyl-ACP <=> NADP + 8-methyl-3-hydroxy-nonanoyl-ACP | cytosol | 1.1.1.0 | SGRA_RS16245 and SGRA_RS13165 | -
rxn09562_c0: guanylate kinase (GMP:dATP) | H+ + dATP + GMP <=> GDP + dADP | cytosol | - | SGRA_RS17690 | -
rxn13784_c0: RNA transcription | => RNA transcription | cytosol | - | SGRA_RS10495 and SGRA_RS10485 and SGRA_RS07395 and SGRA_RS07455 and SGRA_RS08190 and SGRA_RS18275 and SGRA_RS14890 and SGRA_RS11405 and SGRA_RS03460 and SGRA_RS04995 | -
rxn00058_c0: Ferrocytochrome-c:oxygen oxidoreductase | O2 + 4 H+ + 4 Cytochrome c2+ <=> 2 H2O + 4 Cytochrome c3+ | cytosol | 1.7.2.1, 1.9.3.1 | SGRA_RS06765 or SGRA_RS06760 | -
rxn05735_c0: aldehyde dehydrogenase (aminoacetaldehyde, NAD) | H2O + NAD + Aminoacetaldehyde => NADH + Glycine + 2 H+ | cytosol | - | SGRA_RS11965 and SGRA_RS08550 and SGRA_RS00555 | -
rxn12643_c0: aminopeptidase | H2O + Ala-Leu => L-Alanine + L-Leucine | cytosol | 3.4.13.18 | SGRA_RS02340 or SGRA_RS04470 | -
rxn05251_c0: FACOAL170(anteiso) | ATP + CoA + fa12 => PPi + AMP + fa12coa | cytosol | 6.2.1.3 | SGRA_RS07680 and SGRA_RS13460 and SGRA_RS12840 | -
rxn13782_c0: Protein biosynthesis | => Protein biosynthesis | cytosol | - | SGRA_RS03985 and SGRA_RS10470 and SGRA_RS07165 and SGRA_RS17770 and SGRA_RS08310 and SGRA_RS12660 and SGRA_RS15910 and SGRA_RS12295 and SGRA_RS04105 and SGRA_RS06710 and SGRA_RS08295 and SGRA_RS08245 and SGRA_RS08290 and SGRA_RS08275 and SGRA_RS08185 and SGRA_RS08225 and SGRA_RS17765 and SGRA_RS10755 and SGRA_RS08250 and SGRA_RS03685 and SGRA_RS10940 and SGRA_RS02140 and SGRA_RS12300 and SGRA_RS11505 and SGRA_RS07445 and SGRA_RS10935 and SGRA_RS08255 and SGRA_RS08335 and SGRA_RS08320 and SGRA_RS08210 and SGRA_RS03345 and SGRA_RS03680 and SGRA_RS18450 and SGRA_RS09430 and SGRA_RS00370 and SGRA_RS14450 and SGRA_RS06075 and SGRA_RS08270 and SGRA_RS08260 and SGRA_RS08875 and SGRA_RS20080 and SGRA_RS08200 and SGRA_RS10475 and SGRA_RS03690 and SGRA_RS08315 and SGRA_RS12715 and SGRA_RS18470 and SGRA_RS06700 and SGRA_RS08615 and SGRA_RS08230 and SGRA_RS17190 and SGRA_RS08265 and SGRA_RS10480 and SGRA_RS08280 and SGRA_RS08240 and SGRA_RS08195 and SGRA_RS08325 and SGRA_RS08285 and SGRA_RS12355 and SGRA_RS07625 and SGRA_RS08235 and SGRA_RS10220 and SGRA_RS15850 and SGRA_RS07040 and SGRA_RS09910 and SGRA_RS08205 and SGRA_RS08305 and SGRA_RS08300 and SGRA_RS18990 and SGRA_RS08340 and SGRA_RS06070 and SGRA_RS05615 and SGRA_RS07170 and SGRA_RS07175 | -
rxn00137_c0: Adenosine 3',5'-bisphosphate 3'-phosphohydrolase | H2O + Adenosine 3-5-bisphosphate => Phosphate + AMP | cytosol | 3.1.3.7 | SGRA_RS07670 | -
rxn10012_c0: acyl-CoA dehydrogenase (decanoyl-CoA) | NADH + H+ + (2E)-Decenoyl-CoA => NAD + Decanoyl-CoA | cytosol | - | SGRA_RS13655 and SGRA_RS00085 | -
rxn05460_c0: 3-Oxooctodecanoyl-ACP:malonyl-[acyl-carrier-protein] C-acyltransferase (decarboxylating) | hexadecanoyl-acp + Malonyl-acyl-carrierprotein- => CO2 + ACP + 3-Oxooctodecanoyl-ACP | cytosol | 2.3.1.0 | SGRA_RS12515 and SGRA_RS13475 and SGRA_RS11410 | -
rxn05461_c0: 3-Hydroxyoctodecanoyl-ACP:NADP+ oxidoreductase | NADPH + H+ + 3-Oxooctodecanoyl-ACP <=> NADP + 3-Hydroxyoctodecanoyl-ACP | cytosol | 1.1.1.0 | SGRA_RS13165 and SGRA_RS16245 | -
rxn10313_c0: isopentadecanoyl-lipoteichoic acid synthesis (n=24), linked, N-acetylglucosamine substituted | 24 UDP-N-acetylglucosamine + Isopentadecanoyllipoteichoic acid (n=24), linked, unsubstituted <=> 24 UDP + Isopentadecanoyllipoteichoic acid (n=24), linked, N-acetyl-D-glucosamine | cytosol | 2.7.8.- | SGRA_RS11080 | -
rxn04132_c0: rxn04132 | H2O + 5-Hydroxyisourate => CO2 + H+ + (R)-Allantoin | cytosol | - | - | -
rxn10310_c0: isoheptadecanoyl-lipoteichoic acid synthesis (n=24), linked, N-acetylglucosamine substituted | 24 UDP-N-acetylglucosamine + Isoheptadecanoyllipoteichoic acid (n=24), linked, unsubstituted <=> 24 UDP + Isoheptadecanoyllipoteichoic acid (n=24), linked, N-acetyl-D-glucosamine | cytosol | 2.7.8.- | SGRA_RS11080 | -
rxn05247_c0: FACOAL140(ISO) | ATP + CoA + fa1 => PPi + AMP + fa1coa | cytosol | 6.2.1.3 | SGRA_RS07680 and SGRA_RS13460 and SGRA_RS12840 | -
rxn05445_c0: 4-methyl-trans-pent-2-enoyl-ACP:NAD+ oxidoreductase (A-specific) | NADH + H+ + 4-methyl-trans-pent-2-enoyl-ACP => NAD + 4-methyl-pentanoyl-ACP | cytosol | 1.3.1.0 | SGRA_RS09515 | -
rxn05413_c0: 4-methyl-pentanoyl-ACP:malonyl-[acyl-carrier-protein] C-acyltransferase (decarboxylating) | Malonyl-acyl-carrierprotein- + 4-methyl-pentanoyl-ACP => CO2 + ACP + 6-methyl-3-oxo-heptanoyl-ACP | cytosol | 2.3.1.0 | SGRA_RS12515 and SGRA_RS13475 and SGRA_RS11410 | -
rxn05414_c0: 6-methyl-3-oxo-heptanoyl-ACP:NADP+ oxidoreductase | NADPH + H+ + 6-methyl-3-oxo-heptanoyl-ACP <=> NADP + 6-methyl-3-hydroxy-heptanoyl-ACP | cytosol | 1.1.1.0 | SGRA_RS16245 and SGRA_RS13165 | -
rxn05449_c0: 12-methyl-trans-tridec-2-enoyl-ACP:NAD+ oxidoreductase (A-specific) | NADH + H+ + 12-methyl-trans-tridec-2-enoyl-ACP => NAD + 12-methyl-tridecanoyl-ACP | cytosol | 1.3.1.0 | SGRA_RS09515 | -
rxn05429_c0: 12-methyl-tridecanoyl-ACP:malonyl-[acyl-carrier-protein] C-acyltransferase (decarboxylating) | Malonyl-acyl-carrierprotein- + 12-methyl-tridecanoyl-ACP => CO2 + ACP + 14-methyl-3-oxo-pentadecanoyl-ACP | cytosol | 2.3.1.0 | SGRA_RS12515 and SGRA_RS13475 and SGRA_RS11410 | -
rxn05430_c0: 14-methyl-3-oxo-pentadecanoyl-ACP:NADP+ oxidoreductase | NADPH + H+ + 14-methyl-3-oxo-pentadecanoyl-ACP <=> NADP + 14-methyl-3-hydroxy-pentadecanoyl-ACP | cytosol | 1.1.1.0 | SGRA_RS16245 and SGRA_RS13165 | -
rxn10202_c0: glycerol-3-phosphate: acyl-coa acyltransferase (16:0) | H+ + Glycerol-3-phosphate + Palmitoyl-CoA => CoA + 1-hexadecanoyl-sn-glycerol 3-phosphate | cytosol | 2.3.1.15 | SGRA_RS01505 | -
rxn10211_c0: palmitoyl-1-acylglycerol-3-phosphate O-acyltransferase | Palmitoyl-CoA + 1-hexadecanoyl-sn-glycerol 3-phosphate => CoA + 1,2-dihexadecanoyl-sn-glycerol 3-phosphate | cytosol | 2.3.1.51 | SGRA_RS02630 | -
rxn05252_c0: FACOAL170(ISO) | ATP + CoA + fa11 => PPi + AMP + fa11coa | cytosol | 6.2.1.3 | SGRA_RS07680 and SGRA_RS13460 and SGRA_RS12840 | -
rxn00558_c0: D-glucose-6-phosphate aldose-ketose-isomerase | D-glucose-6-phosphate <=> D-fructose-6-phosphate | cytosol | 5.3.1.9 | SGRA_RS15420 | -
rxn10309_c0: stearoyl-lipoteichoic acid synthesis (n=24), linked, N-acetylglucosamine substituted | 24 UDP-N-acetylglucosamine + Stearoyllipoteichoic acid (n=24), linked, unsubstituted <=> 24 UDP + Stearoyllipoteichoic acid (n=24), linked, N-acetyl-D-glucosamine | cytosol | 2.7.8.- | SGRA_RS11080 | -
rxn05249_c0: FACOAL150(ISO) | ATP + CoA + fa3 => PPi + AMP + fa3coa | cytosol | 6.2.1.3 | SGRA_RS07680 and SGRA_RS13460 and SGRA_RS12840 | -
rxn01241_c0: Dihydrolipoamide:NAD+ oxidoreductase | NAD + Dihydrolipoamide <=> NADH + H+ + Lipoamide | cytosol | 1.8.1.4 | SGRA_RS03230 or (SGRA_RS03230 and SGRA_RS14705) or SGRA_RS18670 | -
rxn10315_c0: isohexadecanoyl-lipoteichoic acid synthesis (n=24), linked, N-acetylglucosamine substituted | 24 UDP-N-acetylglucosamine + Isohexadecanoyllipoteichoic acid (n=24), linked, unsubstituted <=> 24 UDP + Isohexadecanoyllipoteichoic acid (n=24), linked, N-acetyl-D-glucosamine | cytosol | 2.7.8.- | SGRA_RS11080 | -
rxn05447_c0: 8-methyl-trans-non-2-enoyl-ACP:NAD+ oxidoreductase (A-specific) | NADH + H+ + 8-methyl-trans-non-2-enoyl-ACP => NAD + 8-methyl-nonanoyl-ACP | cytosol | 1.3.1.0 | SGRA_RS09515 | -
rxn05421_c0: 8-methyl-nonanoyl-ACP:malonyl-[acyl-carrier-protein] C-acyltransferase (decarboxylating) | Malonyl-acyl-carrierprotein- + 8-methyl-nonanoyl-ACP => CO2 + ACP + 10-methyl-3-oxo-undecanoyl-ACP | cytosol | 2.3.1.0 | SGRA_RS12515 and SGRA_RS13475 and SGRA_RS11410 | -
rxn05422_c0: 10-methyl-3-oxo-undecanoyl-ACP:NADP+ oxidoreductase | NADPH + H+ + 10-methyl-3-oxo-undecanoyl-ACP <=> NADP + 10-methyl-3-hydroxy-undecanoyl-ACP | cytosol | 1.1.1.0 | SGRA_RS16245 and SGRA_RS13165 | -
rxn10013_c0: acyl-CoA dehydrogenase (dodecanoyl-CoA) | NADH + H+ + (2E)-Dodecenoyl-CoA => NAD + Lauroyl-CoA | cytosol | - | SGRA_RS13655 and SGRA_RS00085 | -
rxn04133_c0: rxn04133 | H2O + 5-Hydroxyisourate => CO2 + H+ + Allantoin | cytosol | - | - | -
rxn00231_c0: Acetamide amidohydrolase | H2O + Acetamide => NH3 + Acetate | cytosol | 3.5.1.4 | SGRA_RS14390 | -
rxn10308_c0: myristoyl-lipoteichoic acid synthesis (n=24), linked, N-acetylglucosamine substituted | 24 UDP-N-acetylglucosamine + Myristoyllipoteichoic acid (n=24), linked, unsubstituted <=> 24 UDP + Myristoyllipoteichoic acid (n=24), linked, N-acetyl-D-glucosamine | cytosol | 2.7.8.- | SGRA_RS11080 | -
rxn06526_c0: protein-dithiol:NADP+ oxidoreductase | NADP + Protein dithiol <=> NADPH + H+ + Protein disulfide | cytosol | 1.8.1.8 | SGRA_RS15080 and SGRA_RS05900 and SGRA_RS07000 | -
rxn00950_c0: Cystathionine L-homocysteine-lyase (deaminating) | H2O + Cystathionine => NH3 + Pyruvate + Homocysteine | cytosol | 4.4.1.8 | SGRA_RS06415 | -
rxn05464_c0: trans-Octodec-2-enoyl-ACP:NAD+ oxidoreductase (A-specific) | NADH + H+ + trans-Octodec-2-enoyl-ACP => NAD + Octodecanoyl-ACP | cytosol | 1.3.1.0 | SGRA_RS09515 | -
rxn10312_c0: isotetradecanoyl-lipoteichoic acid synthesis (n=24), linked, N-acetylglucosamine substituted | 24 UDP-N-acetylglucosamine + Isotetradecanoyllipoteichoic acid (n=24), linked, unsubstituted <=> 24 UDP + Isotetradecanoyllipoteichoic acid (n=24), linked, N-acetyl-D-glucosamine | cytosol | 2.7.8.- | SGRA_RS11080 | -
rxn12224_c0: 2-octaprenyl-6-methoxyphenol hydroxylase | O2 + 2-Octaprenyl-6-methoxyphenol => H2O + 2-Octaprenyl-6-methoxy-1,4-benzoquinone | cytosol | - | - | -
rxn04675_c0: menaquinone biosynthesis protein-related | 2-Oxoglutarate + H+ + Isochorismate => CO2 + Pyruvate + SHCHC | cytosol | 2.5.1.64, 4.1.1.71, 4.1.3.- | - | -
rxn12008_c0: rxn12008 | Isopentenyldiphosphate + all-trans-Heptaprenyl diphosphate => PPi + H+ + Farnesylfarnesylgeraniol | cytosol | 2.5.1.- | - | -
rxn12239_c0: 4-hydroxy-benzyl-alcohol dehydrogenase | NAD + 4-Hydroxy-benzylalcohol => NADH + H+ + p-Hydroxybenzaldehyde | cytosol | - | - | -
rxn12225_c0: 2-octaprenylphenol hydroxylase | O2 + 2 2-Octaprenylphenol => 2 2-Octaprenyl-6-hydroxyphenol | cytosol | - | - | -
rxn00877_c0: 2-Methylpropanoyl-CoA CoA-carbonylmutase | Butyryl-CoA => Isobutyryl-CoA | cytosol | 5.4.99.13 | - | -
rxn01923_c0: 2-Methylpropanoyl-CoA:oxygen 2,3-oxidoreductase | O2 + 2 Isobutyryl-CoA => 2 H2O + 2 Methacrylyl-CoA | cytosol | 1.3.99.2 | SGRA_RS10045 and SGRA_RS16075 | -
rxn10336_c0: stearoyl-cardiolipin synthase | 2 Phosphatidylglycerol dioctadecanoyl => Glycerol + Stearoylcardiolipin (B. subtilis) | cytosol | - | - | -
rxn07438_c0: peptide-methionine:thioredoxin-disulfide S-oxidoreductase | H2O + trdox + Peptide-L-methionine <=> trdrd + Peptide-L-methionine (R)-S-oxide | cytosol | 1.8.4.12 | SGRA_RS05090 and SGRA_RS04700 | -
rxn09296_c0: hydrogen peroxide reductase (thioredoxin) | H2O2 + trdrd => 2 H2O + trdox | cytosol | 1.11.1.- | SGRA_RS14100 and SGRA_RS00875 and SGRA_RS01530 | -